One subsystem of R_torques (behzadk/ParaGEM), a genome-scale metabolic model of an organism or community that the file does not name: 5 reactions and 4 genes.
The model file names no subsystems; reactions are grouped by the subsystem or pathway that their identifiers have in BiGG, VMH, KEGG or MetaCyc, so a group may be only a fragment of its pathway.

1. Dihydroxy acid dehydratase  2 3 dihydroxy 3 methylpentanoate
   (R)-2,3-Dihydroxy-3-methylpentanoate => H2O + R 2 Oxo 3 methylpentanoate  (cytosol)
   Genes: EDK23433_1

2. Isoleucine dehydrogenase, EC 1.4.1.20, 1.4.1.9
   H2O + L-Isoleucine + Nicotinamide adenine dinucleotide <=> H+ + Nicotinamide adenine dinucleotide - reduced + Ammonium + R 2 Oxo 3 methylpentanoate  (cytosol)

3. Imidazole glycerol 3 phosphate synthase, EC 2.4.2.-, 4.1.3.-, 4.3.2.
   L-Glutamine + 5-[(5-phospho-1-deoxyribulos-1-ylamino)methylideneamino]-1-(5-phosphoribosyl)imidazole-4-carboxamide => 5-Amino-1-(5-Phospho-D-ribosyl)imidazole-4-carboxamide + D-erythro-1-(Imidazol-4-yl)glycerol 3-phosphate + L-Glutamate + 2 H+  (cytosol)
   Genes: EDK24554_1

4. Histidinol phosphate transaminase, EC 2.6.1.9
   L-Glutamate + 3-(Imidazol-4-yl)-2-oxopropyl phosphate => 2-Oxoglutarate + H+ + L-Histidinol phosphate  (cytosol)
   Genes: EDK24555_1

5. Phosphoribosyl AMP cyclohydrolase, EC 3.5.4.19
   H+ + H2O + 1-(5-Phosphoribosyl)-AMP => 1-(5-Phosphoribosyl)-5-[(5-phosphoribosylamino)methylideneamino]imidazole-4-carboxamide  (cytosol)
   Genes: EDK24809_1

Subsystem: Amino acids and related molecules